1249615.4 (emmamglass/PATHGENN): fatty acid beta-oxidation II (peroxisome)
Organism: Mycobacterium tuberculosis K
3 reactions and 13 genes.
The model file names no subsystems; reactions are grouped by the subsystem or pathway that their identifiers have in BiGG, VMH, KEGG or MetaCyc, so a group may be only a fragment of its pathway.
Identifiers like bmb:BruAb1_1314 are KEGG genes, often of other species, which seem to stand in for this genome's matching genes.

- Hexanoyl-CoA + O2 → (2E)-Hexenoyl-CoA + H2O2 in the cytosol. Acyl-Coa Oxidase (EC 1.3.3.6), encoded by bmb:BruAb1_1314 or psey:GU243_03785 or mbo:BQ2027_MB1000C or mtc:MT0163 or mtn:ERDMAN_0153 or bgq:X265_30600 or rpa:RPA1709 or mtu:Rv0231 or cdo:CDOO_09020 or rpa:RPA1708 or mtc:MT1719 or psee:FRP1_20730.
- Myristoyl-CoA + O2 → H2O2 + (2E)-Tetradecenoyl-CoA in the cytosol. Acyl-Coa Oxidase (EC 1.3.3.6), encoded by psey:GU243_03785 or mbo:BQ2027_MB1000C or mtc:MT0163 or mtn:ERDMAN_0153 or bgq:X265_30600 or rpa:RPA1709 or mtu:Rv0231 or cdo:CDOO_09020 or rpa:RPA1708 or mtc:MT1719 or psee:FRP1_20730.
- O2 + Palmitoyl-CoA → H2O2 + (2E)-Hexadecenoyl-CoA in the cytosol. Acyl-Coa Oxidase (EC 1.3.3.6), encoded by psey:GU243_03785 or mbo:BQ2027_MB1000C or mtc:MT0163 or mtn:ERDMAN_0153 or bgq:X265_30600 or rpa:RPA1709 or mtu:Rv0231 or cdo:CDOO_09020 or rpa:RPA1708 or mtc:MT1719 or gau:GAU_0440 or psee:FRP1_20730.